Benzoate degradation in an organism or community that the file does not name
Subsystem of Methylocella (SergioBordel/ModelsMethanotrophs), a genome-scale metabolic model of an organism or community that the file does not name. It holds 5 reactions and 6 genes.
The model file names no subsystems; reactions are grouped by the subsystem or pathway that their identifiers have in BiGG, VMH, KEGG or MetaCyc, so a group may be only a fragment of its pathway.

reaction | equation | compartment | EC | gene rule | PMID
(S)-3-Hydroxybutanoyl-CoA:NADP+ oxidoreductase | NADP + (S)-3-Hydroxybutyryl-CoA <-> NADPH + H+ + Acetoacetyl-CoA | cytosol_0 | 1.1.1.157 | 6666666_._455589_._peg_._1179 | -
4-Carboxymethylbut-3-en-4-olide enol-lactonohydrolase | H2O + 3-oxoadipate-enol-lactone -> H+ + 3-Oxoadipate | cytosol_0 | 3.1.1.24 | 6666666_._455589_._peg_._2414 | -
Catechol:oxygen 2,3-oxidoreductase(decyclizing) | O2 + Catechol <-> H+ + 2-Hydroxymuconic semialdehyde | cytosol_0 | 1.13.11.2 | 6666666_._455589_._peg_._1715 | -
2,3-dihydroxybenzenesulfonate 2,3-dioxygenase | H2O + O2 + 3-Sulfocatechol <-> 2 H+ + Sulfite + 2-Hydroxymuconate | cytosol_0 | 1.13.11.2 | 6666666_._455589_._peg_._1715 | -
4-oxalocrotonate tautomerase | 2-Hydroxymuconate -> 4-Oxalocrotonate | cytosol_0 | 5.3.2.-, 5.3.2.6 | 6666666_._455589_._peg_._1722 or 6666666_._455589_._peg_._3709 or 6666666_._455589_._peg_._1647 | -